Benzoate degradation in Limosilactobacillus reuteri
Subsystem of Lactobacillus reuteri strain KLR3006 (Tjmoutinho/Lactobacillus), a genome-scale metabolic model of Limosilactobacillus reuteri. It holds 4 reactions and 4 genes.
The model file names no subsystems; reactions are grouped by the subsystem or pathway that their identifiers have in BiGG, VMH, KEGG or MetaCyc, so a group may be only a fragment of its pathway.

- NADP + (S)-3-Hydroxybutyryl-CoA <=> NADPH + H+ + Acetoacetyl-CoA in the cytosol. (S)-3-Hydroxybutanoyl-CoA:NADP+ oxidoreductase (EC 1.1.1.157), encoded by 1598_._307_._peg_._1548 or 1598_._307_._peg_._1548.
- H2O + 4-Carboxy-2-hydroxymuconate semialdehyde <=> Formate + H+ + 4-Methylene-2-oxoglutarate in the cytosol. rxn11610 (EC 3.7.1.-), encoded by 1598_._307_._peg_._157.
- H+ + 4-Carboxymuconolactone => CO2 + 3-oxoadipate-enol-lactone in the cytosol. 4-Carboxymuconolactone carboxy-lyase (EC 4.1.1.44), encoded by 1598_._307_._peg_._1523 or 1598_._307_._peg_._1524.
- 2 H2O + 6-Ketoxycyclohex-1-ene-1-carboxyl-CoA <=> H+ + 3-Hydroxypimelyl-CoA in the cytosol. rxn03873 (EC 3.7.1.-, 3.7.1.21), encoded by 1598_._307_._peg_._157.